Cardiolipin Biosynthesis CL(i-12:0/i-21:0/i-17:0/i-17:0) (SMP0054180, PW055088)

Organism: Homo sapiens
Category: Disease

Description
Cardiolipin (CL) is an important component of the inner mitochondrial membrane where it constitutes about 20% of the total lipid composition. It is essential for the optimal function of numerous enzymes that are involved in mitochondrial energy metabolism. (Wikipedia) Cardiolipin biosynthesis occurs mainly in the mitochondria, but there also exists an alternative synthesis route for CDP-diacylglycerol that takes place in the endoplasmic reticulum. This second route may supplement this pathway. All membrane-localized enzymes are coloured dark green in the image. First, dihydroxyacetone phosphate (or glycerone phosphate) from glycolysis is used by the cytosolic enzyme glycerol-3-phosphate dehydrogenase [NAD(+)] to synthesize sn-glycerol 3-phosphate. Second, the mitochondrial outer membrane enzyme glycerol-3-phosphate acyltransferase esterifies an acyl-group to the sn-1 position of sn-glycerol 3-phosphate to form 1-acyl-sn-glycerol 3-phosphate (lysophosphatidic acid or LPA). Third, the enzyme 1-acyl-sn-glycerol-3-phosphate acyltransferase converts LPA into phosphatidic acid (PA or 1,2-diacyl-sn-glycerol 3-phosphate) by esterifying an acyl-group to the sn-2 position of the glycerol backbone. PA is then transferred to the inner mitochondrial membrane to continue cardiolipin synthesis. Fourth, magnesium-dependent phosphatidate cytidylyltransferase catalyzes the conversion of PA into CDP-diacylglycerol. Fifth, CDP-diacylglycerol--glycerol-3-phosphate 3-phosphatidyltransferase synthesizes phosphatidylglycerophosphate (PGP). Sixth, phosphatidylglycerophosphatase and protein-tyrosine phosphatase dephosphorylates PGP to form phosphatidylglycerol (PG). Last, cardiolipin synthase catalyzes the synthesis of cardiolipin by transferring a phosphatidyl group from a second CDP-diacylglycerol to PG. It requires a divalent metal cation cofactor. Newly synthesized cardiolipins undergo remodeling, a process carried out by the enzyme tafazzin. A mutated tafazzin gene disrupts this post-synthetic remodeling and causes Barth syndrome (BTHS), an X-linked human disease (PMID: 16973164). BTHS patients seem to lack acyl specificity and consequently, many potential cardiolipin species can exist (PMID: 16226238).

Reactions and transport
1. NADH + Dihydroxyacetone phosphate + Hydrogen Ion => NAD + Glycerol 3-phosphate; catalysed by Glycerol-3-phosphate dehydrogenase [NAD(+)], cytoplasmic (GPD1)
2. Isododecanoyl-CoA + Glycerol 3-phosphate => Coenzyme A + LPA(i-12:0/0:0); catalysed by Glycerol-3-phosphate acyltransferase 1, mitochondrial (GPAM)
3. LPA(i-12:0/0:0) + Isoheneicosanoyl-CoA => Coenzyme A + PA(i-12:0/i-21:0); catalysed by 1-acyl-sn-glycerol-3-phosphate acyltransferase epsilon (AGPAT5)
4. Cytidine triphosphate + PA(i-12:0/i-21:0) => CDP-DG(i-12:0/i-21:0) + Pyrophosphate; catalysed by Phosphatidate cytidylyltransferase 2 (CDS2); EC 2.7.7.41
5. CDP-DG(i-12:0/i-21:0) + Glycerol 3-phosphate => Cytidine monophosphate + PGP(i-12:0/i-21:0); catalysed by CDP-diacylglycerol--glycerol-3-phosphate 3-phosphatidyltransferase, mitochondrial (PGS1); EC 2.7.8.5
6. Water + PGP(i-12:0/i-21:0) => Phosphate + PG(i-12:0/i-21:0); catalysed by Phosphatidylglycerophosphatase and protein-tyrosine phosphatase 1 (PTPMT1)
7. CDP-DG(i-17:0/i-17:0) + PG(i-12:0/i-21:0) => Cytidine monophosphate + CL(i-12:0/i-21:0/i-17:0/i-17:0); catalysed by Cardiolipin synthase (CRLS1)

Linked pathways
Glycolysis via Dihydroxyacetone phosphate

Proteins
Phosphatidate cytidylyltransferase 2 (CDS2, O95674); Cardiolipin synthase (CRLS1, Q9UJA2); CDP-diacylglycerol--glycerol-3-phosphate 3-phosphatidyltransferase, mitochondrial (PGS1, Q32NB8); Glycerol-3-phosphate acyltransferase 1, mitochondrial (GPAM, Q9HCL2); Glycerol-3-phosphate dehydrogenase [NAD(+)], cytoplasmic (GPD1, P21695); Phosphatidylglycerophosphatase and protein-tyrosine phosphatase 1 (PTPMT1, Q8WUK0); 1-acyl-sn-glycerol-3-phosphate acyltransferase epsilon (AGPAT5, Q9NUQ2)

Metabolites
CDP-DG(i-12:0/i-21:0); CDP-DG(i-17:0/i-17:0); CL(i-12:0/i-21:0/i-17:0/i-17:0); Coenzyme A; Cytidine monophosphate; Cytidine triphosphate; Dihydroxyacetone phosphate; Glycerol 3-phosphate; Hydrogen Ion; Isododecanoyl-CoA; Isoheneicosanoyl-CoA; LPA(i-12:0/0:0); NAD; NADH; PA(i-12:0/i-21:0); PG(i-12:0/i-21:0); PGP(i-12:0/i-21:0); Phosphate; Pyrophosphate; Water

References
PMID 16678169, PMID 21173190, PMID 22409430, PMID 18238778, PMID 16460752, PMID 24549054, PMID 7772607, PMID 14702039, PMID 17974005